A KEGG organism pathway
Organism: Novosphingobium sp. Gsoil 351 (Prokaryotes > Bacteria > Alphaproteobacteria > Novosphingobium)
The steps and any description are KEGG's general ones. This genome's genes are matched to them by orthology.
Only part of this genome's gene assignments is listed here.

Genes
GKE62_09925: dihydrofolate reductase [K00287; EC 1.5.1.3]
metH (GKE62_08270): methionine synthase [K00548; EC 2.1.1.13]
GKE62_08275: 5-methyltetrahydrofolate--homocysteine methyltransferase [K00548; EC 2.1.1.13]
thyA (GKE62_01590): thymidylate synthase [K00560; EC 2.1.1.45]
GKE62_01545: 5-formyltetrahydrofolate cyclo-ligase [K01934; EC 6.3.3.2]

Name of this pathway: Folate transport and metabolism - Novosphingobium sp. Gsoil 351
KEGG pathway nog04981
Class: Organismal Systems > Digestive system
